Generic genome-scale metabolic model of Homo sapiens (QuantitativeBiology/ai-hackathon-humangem): Transport reactions (part 13 of 22)
Organism: Homo sapiens
4018 reactions and 538 genes.

reaction | equation | compartment | EC | gene rule | PMID
MAR00466: transport of PS-LD pool (cytosol to endoplasmic reticulum) | PS-LD pool [cytosol] ⇌ PS-LD pool [endoplasmic reticulum] | several | - | - | -
MAR05255: transport of 2-lysolecithin pool (lysosome to endoplasmic reticulum) | 2-lysolecithin pool [lysosome] → 2-lysolecithin pool [endoplasmic reticulum] | several | - | - | -
MAR05296: transport of methanol (cytosol to extracellular) | methanol [cytosol] ⇌ methanol [extracellular] | several | - | - | -
MAR05303: transport of ATP (cytosol to extracellular) | ATP [cytosol] ⇌ ATP [extracellular] | several | - | - | 10913128, 11147574, 11557556, 12269403, 14613890, 15210701, 15958381, 17124168, 179827, 18697206, 3031070, 3244197, 9305892
MAR05304: transport of dTMP (cytosol to mitochondria) | dTMP [cytosol] ⇌ dTMP [mitochondria] | several | - | - | 17124168
MAR05342: transport of H+ and Pi (cytosol to endoplasmic reticulum) | H+ [cytosol] + Pi [cytosol] ⇌ H+ [endoplasmic reticulum] + Pi [endoplasmic reticulum] | several | - | SLC17A7 or SLC17A3 | 8691743
MAR05344: transport of H+ and Pi (cytosol to peroxisome) | H+ [cytosol] + Pi [cytosol] ⇌ H+ [peroxisome] + Pi [peroxisome] | several | - | - | 8691743
MAR05346: transport of PPi (cytosol to peroxisome) | PPi [cytosol] ⇌ PPi [peroxisome] | several | - | PXMP2 | 3031070, 6253473, 19352492
MAR05347: transport of PPi (cytosol to endoplasmic reticulum) | PPi [cytosol] ⇌ PPi [endoplasmic reticulum] | several | - | - | 3031070, 6253473
MAR05354: transport of CDP-choline (cytosol to endoplasmic reticulum) | CDP-choline [cytosol] ⇌ CDP-choline [endoplasmic reticulum] | several | - | - | -
MAR05361: transport of propanoyl-CoA (cytosol to mitochondria) | propanoyl-CoA [cytosol] ⇌ propanoyl-CoA [mitochondria] | several | - | - | -
MAR05422: transport of PPi (cytosol to nucleus) | PPi [cytosol] ⇌ PPi [nucleus] | several | - | - | -
MAR05423: transport of CTP (cytosol to nucleus) | CTP [cytosol] ⇌ CTP [nucleus] | several | - | - | -
MAR05429: transport of K+ and Na+ (cytosol to extracellular) | ATP [cytosol] + H2O [cytosol] + 2 K+ [extracellular] + 3 Na+ [cytosol] → ADP [cytosol] + H+ [cytosol] + 2 K+ [cytosol] + 3 Na+ [extracellular] + Pi [cytosol] | several | - | (ATP1B4 and FXYD2 and ATP1A1) or (ATP1A2 and ATP1B2 and FXYD2) or (ATP1A2 and ATP1B3 and FXYD2) or (ATP1B4 and ATP1A3 and FXYD2) or (ATP1A3 and FXYD2 and ATP1B1) or (ATP1A3 and ATP1B2 and FXYD2) or (ATP1B3 and ATP1A3 and FXYD2) or (ATP1B4 and ATP1A4 and FXYD2) or (ATP1A4 and FXYD2 and ATP1B1) or (ATP1B2 and ATP1A4 and FXYD2) or (ATP1B3 and ATP1A4 and FXYD2) or (FXYD2 and ATP1B1 and ATP1A1) or (ATP1B2 and FXYD2 and ATP1A1) or (ATP1B3 and FXYD2 and ATP1A1) or (ATP1A2 and ATP1B4 and FXYD2) or (ATP1A2 and FXYD2 and ATP1B1) | 2835623, 6258180
MAR05430: transport of H+ and Na+ (cytosol to extracellular) | H+ [cytosol] + Na+ [extracellular] → H+ [extracellular] + Na+ [cytosol] | several | - | SLC9A3 or SLC9A1 or SLC9A2 or SLC9A5 or SLC9A4 or SLC9A9 | -
MAR05433: transport of K+ (cytosol to extracellular) | K+ [cytosol] → K+ [extracellular] | several | - | (ABCC8 and KCNJ8) or (ABCC9 and KCNJ8) or (ABCC8 and KCNJ11) or (ABCC9 and KCNJ11) | -
MAR05435: transport of taurolithocholate (cytosol to extracellular) | 2 Na+ [extracellular] + taurolithocholate [extracellular] → 2 Na+ [cytosol] + taurolithocholate [cytosol] | several | - | SLC10A1 or SLC10A2 | 11076396, 11819755, 17404808, 6384004
MAR11365: Transprot of Taurolithocholate, Peroxisomal | taurolithocholate [cytosol] ⇌ taurolithocholate [peroxisome] | several | - | - | -
MAR05436: transport of glycolithocholate (cytosol to extracellular) | glycolithocholate [extracellular] + 2 Na+ [extracellular] → glycolithocholate [cytosol] + 2 Na+ [cytosol] | several | - | SLC10A1 or SLC10A2 | 11076396, 11819755, 17404808, 6384004
MAR05437: transport of tauroursodeoxycholate (cytosol to extracellular) | 2 Na+ [extracellular] + tauroursodeoxycholate [extracellular] → 2 Na+ [cytosol] + tauroursodeoxycholate [cytosol] | several | - | SLC10A1 or SLC10A2 | 11076396, 11819755, 17404808, 6384004
MAR05438: transport of glycoursodeoxycholate (cytosol to extracellular) | glycoursodeoxycholate [extracellular] + 2 Na+ [extracellular] → glycoursodeoxycholate [cytosol] + 2 Na+ [cytosol] | several | - | SLC10A1 or SLC10A2 | 11076396, 11819755, 17404808, 6384004
MAR05440: transport of bilirubin (cytosol to extracellular) | bilirubin [extracellular] → bilirubin [cytosol] | several | - | - | 12883891, 12856180, 11023036, 1554704, 18021224, 4553030, 793184, 8725559, 8781017, 12739169
MAR05442: transport of GSH (cytosol to extracellular) | ATP [cytosol] + GSH [cytosol] + H2O [cytosol] → ADP [cytosol] + GSH [extracellular] + H+ [cytosol] + Pi [cytosol] | several | - | ABCC5 | -
MAR05443: transport of glutathionyl-leukotriene C4 (cytosol to extracellular) | ATP [cytosol] + glutathionyl-leukotriene C4 [cytosol] + H2O [cytosol] → ADP [cytosol] + glutathionyl-leukotriene C4 [extracellular] + H+ [cytosol] + Pi [cytosol] | several | - | ABCC5 | -
MAR05444: transport of S-glutathionyl-2-4-dinitrobenzene (cytosol to extracellular) | ATP [cytosol] + H2O [cytosol] + S-glutathionyl-2-4-dinitrobenzene [cytosol] → ADP [cytosol] + H+ [cytosol] + Pi [cytosol] + S-glutathionyl-2-4-dinitrobenzene [extracellular] | several | - | ABCC5 | -
MAR05445: transport of S-glutathionyl-ethacrynic acid (cytosol to extracellular) | ATP [cytosol] + H2O [cytosol] + S-glutathionyl-ethacrynic acid [cytosol] → ADP [cytosol] + H+ [cytosol] + Pi [cytosol] + S-glutathionyl-ethacrynic acid [extracellular] | several | - | ABCC5 | -
MAR05453: transport of Na+ (cytosol to peroxisome) | Na+ [cytosol] ⇌ Na+ [peroxisome] | several | - | - | -
MAR05993: transport of citrate (cytosol to extracellular) | citrate [extracellular] + H+ [extracellular] → citrate [cytosol] + H+ [cytosol] | several | - | - | -
MAR05994: transport of citrate (cytosol to extracellular) | citrate [extracellular] + Na+ [extracellular] → citrate [cytosol] + Na+ [cytosol] | several | - | SLC13A2 or SLC13A5 | -
MAR05995: transport of citrate (cytosol to extracellular) | citrate [extracellular] + 2 Na+ [extracellular] → citrate [cytosol] + 2 Na+ [cytosol] | several | - | SLC13A2 | -
MAR05996: transport of citrate (cytosol to extracellular) | citrate [extracellular] + 3 Na+ [extracellular] → citrate [cytosol] + 3 Na+ [cytosol] | several | - | SLC13A3 | 12739168, 12915942
MAR05997: transport of citrate (cytosol to extracellular) | citrate [extracellular] + 4 Na+ [extracellular] → citrate [cytosol] + 4 Na+ [cytosol] | several | - | SLC13A5 | 12915942
MAR06057: transport of Na+ and Pi (cytosol to extracellular) | Na+ [extracellular] + Pi [extracellular] → Na+ [cytosol] + Pi [cytosol] | several | - | SLC17A1 | 12811560
MAR06247: transport of prostaglandin F2alpha (cytosol to extracellular) | prostaglandin F2alpha [extracellular] → prostaglandin F2alpha [cytosol] | several | - | SLC22A2 or SLCO2A1 or SLC22A1 | 12883891, 12856180, 11023036, 1554704, 18021224, 4553030, 793184, 8725559, 8781017, 12739169
MAR06266: transport of prostaglandin D2 (cytosol to extracellular) | prostaglandin D2 [extracellular] → prostaglandin D2 [cytosol] | several | - | SLCO2A1 | 12883891, 12856180, 11023036, 1554704, 18021224, 4553030, 793184, 8725559, 8781017, 12739169
MAR06328: ATP:ADP phosphatransferase | ADP [cytosol] + ATP [mitochondria] ⇌ ADP [mitochondria] + ATP [cytosol] | several | - | SLC25A5 or SLC25A4 or SLC25A6 | 1459, 18406340, 8132483, 14598172
MAR06386: transport of glucose-6-phosphate (cytosol to endoplasmic reticulum) | glucose-6-phosphate [cytosol] + Pi [endoplasmic reticulum] → glucose-6-phosphate [endoplasmic reticulum] + Pi [cytosol] | several | - | SLC37A4 | 12811562
MAR06387: transport of Na+ and Pi (cytosol to endoplasmic reticulum) | Na+ [cytosol] + Pi [cytosol] ⇌ Na+ [endoplasmic reticulum] + Pi [endoplasmic reticulum] | several | - | - | 17466261
MAR06388: transport of Pi and PPi (cytosol to endoplasmic reticulum) | Pi [endoplasmic reticulum] + PPi [cytosol] ⇌ Pi [cytosol] + PPi [endoplasmic reticulum] | several | - | - | 8691743
MAR06424: transport of alpha-tocotrienol (cytosol to extracellular) | alpha-tocotrienol [cytosol] ⇌ alpha-tocotrienol [extracellular] | several | - | - | -
MAR06425: transport of alpha-tocotrienol (cytosol to endoplasmic reticulum) | alpha-tocotrienol [cytosol] ⇌ alpha-tocotrienol [endoplasmic reticulum] | several | - | - | -
MAR06430: transport of 13-carboxy-alpha-tocotrienol (cytosol to endoplasmic reticulum) | 13-carboxy-alpha-tocotrienol [endoplasmic reticulum] → 13-carboxy-alpha-tocotrienol [cytosol] | several | - | - | -
MAR06431: transport of 13-carboxy-alpha-tocotrienol (cytosol to mitochondria) | 13-carboxy-alpha-tocotrienol [cytosol] → 13-carboxy-alpha-tocotrienol [mitochondria] | several | - | - | -
MAR06438: transport of 3-carboxy-alpha-chromanol (cytosol to mitochondria) | 3-carboxy-alpha-chromanol [cytosol] ⇌ 3-carboxy-alpha-chromanol [mitochondria] | several | - | - | -
MAR06439: transport of gamma-tocotrienol (cytosol to extracellular) | gamma-tocotrienol [extracellular] → gamma-tocotrienol [cytosol] | several | - | - | -
MAR06440: transport of gamma-tocotrienol (cytosol to endoplasmic reticulum) | gamma-tocotrienol [cytosol] ⇌ gamma-tocotrienol [endoplasmic reticulum] | several | - | - | -
MAR06445: transport of 13-carboxy-gamma-tocotrienol (cytosol to endoplasmic reticulum) | 13-carboxy-gamma-tocotrienol [endoplasmic reticulum] → 13-carboxy-gamma-tocotrienol [cytosol] | several | - | - | -
MAR06446: transport of 13-carboxy-gamma-tocotrienol (cytosol to mitochondria) | 13-carboxy-gamma-tocotrienol [cytosol] → 13-carboxy-gamma-tocotrienol [mitochondria] | several | - | - | -
MAR06454: transport of gamma-carboxyethyl-hydroxychroman (cytosol to mitochondria) | gamma-carboxyethyl-hydroxychroman [mitochondria] → gamma-carboxyethyl-hydroxychroman [cytosol] | several | - | - | -
MAR06455: transport of 5-carboxy-gamma-chromanol (cytosol to mitochondria) | 5-carboxy-gamma-chromanol [mitochondria] + H+ [mitochondria] → 5-carboxy-gamma-chromanol [cytosol] + H+ [cytosol] | several | - | - | -
MAR06462: transport of gamma-tocopherol (cytosol to extracellular) | gamma-tocopherol [cytosol] ⇌ gamma-tocopherol [extracellular] | several | - | - | -
MAR06463: transport of gamma-tocopherol (cytosol to endoplasmic reticulum) | gamma-tocopherol [cytosol] ⇌ gamma-tocopherol [endoplasmic reticulum] | several | - | - | -
MAR06468: transport of 13-carboxy-gamma-tocopherol (cytosol to endoplasmic reticulum) | 13-carboxy-gamma-tocopherol [cytosol] ⇌ 13-carboxy-gamma-tocopherol [endoplasmic reticulum] | several | - | - | -
MAR06469: transport of 13-carboxy-gamma-tocopherol (cytosol to mitochondria) | 13-carboxy-gamma-tocopherol [cytosol] → 13-carboxy-gamma-tocopherol [mitochondria] | several | - | - | -
MAR06474: transport of alpha-tocopherol (cytosol to extracellular) | alpha-tocopherol [cytosol] ⇌ alpha-tocopherol [extracellular] | several | - | NPC1L1 or SCARB1 | -
MAR06475: transport of alpha-tocopherol (cytosol to endoplasmic reticulum) | alpha-tocopherol [cytosol] ⇌ alpha-tocopherol [endoplasmic reticulum] | several | - | - | -
MAR06480: transport of 13-carboxy-alpha-tocopherol (cytosol to endoplasmic reticulum) | 13-carboxy-alpha-tocopherol [endoplasmic reticulum] → 13-carboxy-alpha-tocopherol [cytosol] | several | - | - | -
MAR06481: transport of 13-carboxy-alpha-tocopherol (cytosol to mitochondria) | 13-carboxy-alpha-tocopherol [cytosol] → 13-carboxy-alpha-tocopherol [mitochondria] | several | - | - | -
MAR06512: transport of FAD (cytosol to extracellular) | FAD [cytosol] ⇌ FAD [extracellular] | several | - | MTREX or PHPT1 or MTMR2 or PLPP3 | 14977409, 17466261
MAR06513: transport of FAD and FADH2 (cytosol to mitochondria) | FAD [mitochondria] + FADH2 [cytosol] ⇌ FAD [cytosol] + FADH2 [mitochondria] | several | - | - | -
MAR06516: transport of hydrogen-cyanide (cytosol to extracellular) | hydrogen-cyanide [cytosol] ⇌ hydrogen-cyanide [extracellular] | several | - | - | -
MAR06517: transport of hydrogen-cyanide (cytosol to mitochondria) | hydrogen-cyanide [cytosol] ⇌ hydrogen-cyanide [mitochondria] | several | - | - | -
MAR06577: transport of PI pool (cytosol to Golgi apparatus) | PI pool [cytosol] ⇌ PI pool [Golgi apparatus] | several | - | - | -
MAR06578: transport of ATP (cytosol to Golgi apparatus) | ATP [cytosol] ⇌ ATP [Golgi apparatus] | several | - | ARCN1 or COPE or COPG2 or COPG1 | -
MAR06597: Transport of Nervonylcoa into Peroxisomes | (15Z)-tetracosenoyl-CoA [cytosol] + ATP [cytosol] + H2O [cytosol] → (15Z)-tetracosenoyl-CoA [peroxisome] + ADP [cytosol] + H+ [cytosol] + Pi [cytosol] | several | - | ABCD1 and ABCD2 | 18854420
MAR06617: transport of thioredoxin (cytosol to nucleus) | thioredoxin [cytosol] ⇌ thioredoxin [nucleus] | several | - | - | -
MAR06618: transport of thioredoxin (cytosol to mitochondria) | H+ [inner mitochondria] + thioredoxin [cytosol] → H+ [mitochondria] + thioredoxin [mitochondria] | several | - | - | -
MAR06619: transport of oxidized thioredoxin (cytosol to nucleus) | oxidized thioredoxin [cytosol] ⇌ oxidized thioredoxin [nucleus] | several | - | - | -
MAR06620: transport of oxidized thioredoxin (cytosol to mitochondria) | H+ [inner mitochondria] + oxidized thioredoxin [cytosol] → H+ [mitochondria] + oxidized thioredoxin [mitochondria] | several | - | - | -
MAR06628: transport of retinol (cytosol to extracellular) | retinol [extracellular] → retinol [cytosol] | several | - | (RBP1 and STRA6 and RBP4) or (RBP2 and STRA6 and RBP4) | -
MAR06629: transport of retinol (cytosol to endoplasmic reticulum) | retinol [cytosol] ⇌ retinol [endoplasmic reticulum] | several | - | - | -
MAR06779: Transport of Phytanoylcoa from Cytosol to Peroxisomes | ATP [cytosol] + 2 H2O [cytosol] + 3(S)-phytanoyl-CoA [cytosol] → ADP [cytosol] + CoA [cytosol] + 2 H+ [cytosol] + Pi [cytosol] + (3S)-phytanic acid [peroxisome] | several | - | ABCD3 | 24333844, 33500543
MAR06816: Transport of Stearidonylcoa into Peroxisomes | (6Z,9Z,12Z,15Z)-octadecatetraenoyl-CoA [cytosol] + ATP [cytosol] + H2O [cytosol] → (6Z,9Z,12Z,15Z)-octadecatetraenoyl-CoA [peroxisome] + ADP [cytosol] + H+ [cytosol] + Pi [cytosol] | several | - | ABCD1 | 17039367
MAR06862: Transport of Alanylalanine by the Apical Pept1 Amino Acid Transporters | H+ [extracellular] + D-alanyl-D-alanine [extracellular] → H+ [cytosol] + D-alanyl-D-alanine [cytosol] | several | - | SLC15A1 | 7858848, 14965252, 14977407, 10330047
MAR06871: Transport of L-Carnosine by the Apical Pept1 Amino Acid Transporters | carnosine [extracellular] + H+ [extracellular] → carnosine [cytosol] + H+ [cytosol] | several | - | SLC15A1 | 7858848, 14965252, 14977407, 10330047
MAR09821: Transport of Carnosine | carnosine [extracellular] ⇌ carnosine [cytosol] | several | - | - | -
MAR06872: Transport of L-Carnosine by Hpt3 Or Hpt4 Peptide Transporter | carnosine [lysosome] → carnosine [cytosol] | several | - | SLC15A3 or SLC15A4 | 16289537, 12905028, 17681807
MAR06890: transport of 4-hydroxybenzoate (cytosol to mitochondria) | 4-hydroxybenzoate [cytosol] ⇌ 4-hydroxybenzoate [mitochondria] | several | - | - | -
MAR06899: Transport of Glycyl-Glycine by the Apical Pept1 Amino Acid Transporters | Glycyl-Glycine [extracellular] → Glycyl-Glycine [cytosol] | several | - | SLC15A1 | 7858848, 14965252, 14977407, 10330047
MAR06900: Transport of Glycylphenylalanine by the Apical Pept1 Amino Acid Transporters | H+ [extracellular] + Glycyl-Phenylalanine [extracellular] → H+ [cytosol] + Glycyl-Phenylalanine [cytosol] | several | - | SLC15A1 | 7858848, 14965252, 14977407, 10330047
MAR06902: transport of all-trans-decaprenyl-diphosphate (cytosol to mitochondria) | all-trans-decaprenyl-diphosphate [cytosol] ⇌ all-trans-decaprenyl-diphosphate [mitochondria] | several | - | - | -
MAR06917: Transport of Glycylsarcosine by the Apical Pept1 Amino Acid Transporters | H+ [extracellular] + Glycylsarcosine [extracellular] → H+ [cytosol] + Glycylsarcosine [cytosol] | several | - | SLC15A1 | 7858848, 14965252, 14977407, 10330047
MAR06937: transport of spermidine (cytosol to peroxisome) | spermidine [cytosol] ⇌ spermidine [peroxisome] | several | - | PXMP2 | 19352492
MAR07101: Transport of L-Histidine by Hpt3 Or Hpt4 Peptide Transporters | H+ [lysosome] + histidine [lysosome] → H+ [cytosol] + histidine [cytosol] | several | - | SLC15A3 or SLC15A4 | 16289537, 12905028, 17681807
MAR07107: Transport of 5-HPETE into the Enterocytes | 2 5(S)-HPETE [cytosol] ⇌ 2 5(S)-HPETE [endoplasmic reticulum] | several | - | FABP1 | 9555061, 18511927, 9054409, 9082452, 19019918
MAR07109: transport of benzo[a]pyrene (cytosol to extracellular) | benzo[a]pyrene [extracellular] → benzo[a]pyrene [cytosol] | several | - | - | -
MAR07111: transport of naphthalene (cytosol to extracellular) | naphthalene [extracellular] → naphthalene [cytosol] | several | - | - | -
MAR07113: transport of aflatoxin B1 (cytosol to extracellular) | aflatoxin B1 [extracellular] → aflatoxin B1 [cytosol] | several | - | - | -
MAR07115: transport of trichloroethene (cytosol to extracellular) | trichloroethene [extracellular] → trichloroethene [cytosol] | several | - | - | -
MAR07117: transport of bromobenzene (cytosol to extracellular) | bromobenzene [extracellular] → bromobenzene [cytosol] | several | - | - | -
MAR07119: transport of 7,12-dimethylbenz[a]anthracene (cytosol to extracellular) | 7,12-dimethylbenz[a]anthracene [extracellular] → 7,12-dimethylbenz[a]anthracene [cytosol] | several | - | - | -
MAR07121: transport of 4-(n-nitrosomethylamino)-1-(3-pyridyl)... (cytosol to extracellular) | 4-(n-nitrosomethylamino)-1-(3-pyridyl)-1-butanone [extracellular] → 4-(n-nitrosomethylamino)-1-(3-pyridyl)-1-butanone [cytosol] | several | - | - | -
MAR07123: transport of 1-nitronaphthalene (cytosol to extracellular) | 1-nitronaphthalene [extracellular] → 1-nitronaphthalene [cytosol] | several | - | - | -
MAR07125: transport of 1,1-dichloroethylene (cytosol to extracellular) | 1,1-dichloroethylene [extracellular] → 1,1-dichloroethylene [cytosol] | several | - | - | -
MAR07127: transport of 1,2-dibromoethane (cytosol to extracellular) | 1,2-dibromoethane [extracellular] → 1,2-dibromoethane [cytosol] | several | - | - | -
MAR07148: Transport of Leucylglycine by the Apical Pept1 Amino Acid Transporters | H+ [extracellular] + Leucyl-Glycine [extracellular] → H+ [cytosol] + Leucyl-Glycine [cytosol] | several | - | SLC15A1 | 7858848, 14965252, 14977407, 10330047
MAR07182: transport of G00032 (extracellular to Golgi apparatus) | G00032 [Golgi apparatus] → G00032 [extracellular] | several | - | - | -
MAR07199: transport of [protein]-L-serine (cytosol to lysosome) | [protein]-L-serine [cytosol] ⇌ [protein]-L-serine [lysosome] | several | - | - | -
MAR07198: transport of [protein]-L-serine (lysosome to endoplasmic reticulum) | [protein]-L-serine [lysosome] ⇌ [protein]-L-serine [endoplasmic reticulum] | several | - | - | -
MAR07432: transport of [protein]-L-serine (Golgi apparatus to lysosome) | [protein]-L-serine [Golgi apparatus] ⇌ [protein]-L-serine [lysosome] | several | - | - | -
MAR07201: transport of Xyl-L-Ser-[protein] (Golgi apparatus to endoplasmic reticulum) | Xyl-L-Ser-[protein] [endoplasmic reticulum] → Xyl-L-Ser-[protein] [Golgi apparatus] | several | - | - | -
MAR07223: transport of heparan sulfate proteoglycan (extracellular to Golgi apparatus) | heparan sulfate proteoglycan [Golgi apparatus] → heparan sulfate proteoglycan [extracellular] | several | - | - | -
MAR07224: transport of heparan sulfate proteoglycan (extracellular to lysosome) | heparan sulfate proteoglycan [extracellular] → heparan sulfate proteoglycan [lysosome] | several | - | - | -
MAR07252: transport of D-xylose (cytosol to lysosome) | D-xylose [lysosome] → D-xylose [cytosol] | several | - | - | -
MAR08867: transport of D-xylose (cytosol to extracellular) | D-xylose [cytosol] ⇌ D-xylose [extracellular] | several | - | SLC2A3 | -
MAR07253: transport of xylitol (cytosol to extracellular) | xylitol [cytosol] ⇌ xylitol [extracellular] | several | - | - | -
MAR07257: transport of dolichyl-phosphate (cytosol to endoplasmic reticulum) | dolichyl-phosphate [endoplasmic reticulum] → dolichyl-phosphate [cytosol] | several | - | - | -
MAR07272: transport of dolichyl-phosphate-D-mannose (cytosol to endoplasmic reticulum) | dolichyl-phosphate-D-mannose [cytosol] → dolichyl-phosphate-D-mannose [endoplasmic reticulum] | several | - | - | -
MAR07273: transport of G00006 (cytosol to endoplasmic reticulum) | G00006 [cytosol] → G00006 [endoplasmic reticulum] | several | - | - | -
MAR07283: transport of [protein]-L-asparagine (cytosol to lysosome) | [protein]-L-asparagine [cytosol] ⇌ [protein]-L-asparagine [lysosome] | several | - | - | -
MAR07284: transport of [protein]-L-asparagine (lysosome to endoplasmic reticulum) | [protein]-L-asparagine [lysosome] ⇌ [protein]-L-asparagine [endoplasmic reticulum] | several | - | - | -
MAR07294: transport of glucosyl-(alpha-D-mannosyl)6... (Golgi apparatus to endoplasmic reticulum) | glucosyl-(alpha-D-mannosyl)6-beta-D-mannosyl-diacetylchitobiosyl-L-asparagine (protein) [endoplasmic reticulum] → glucosyl-(alpha-D-mannosyl)6-beta-D-mannosyl-diacetylchitobiosyl-L-asparagine (protein) [Golgi apparatus] | several | - | - | -
MAR07295: transport of (alpha-D-Glucosyl)3-(alpha-D... (Golgi apparatus to endoplasmic reticulum) | (alpha-D-Glucosyl)3-(alpha-D-mannosyl)8-beta-D-mannosyl-diacetylchitobiosyl-L-asparagine (protein) [endoplasmic reticulum] → (alpha-D-Glucosyl)3-(alpha-D-mannosyl)8-beta-D-mannosyl-diacetylchitobiosyl-L-asparagine (protein) [Golgi apparatus] | several | - | - | -
MAR07296: transport of (alpha-D-Glucosyl)2-(alpha-D... (Golgi apparatus to endoplasmic reticulum) | (alpha-D-Glucosyl)2-(alpha-D-mannosyl)8-beta-D-mannosyl-diacetylchitobiosyl-L-asparagine (protein) [endoplasmic reticulum] → (alpha-D-Glucosyl)2-(alpha-D-mannosyl)8-beta-D-mannosyl-diacetylchitobiosyl-L-asparagine (protein) [Golgi apparatus] | several | - | - | -
MAR07297: transport of (alpha-D-Glucosyl)-(alpha-D... (Golgi apparatus to endoplasmic reticulum) | (alpha-D-Glucosyl)-(alpha-D-mannosyl)8-beta-D-mannosyl-diacetylchitobiosyl-L-asparagine (protein) [endoplasmic reticulum] → (alpha-D-Glucosyl)-(alpha-D-mannosyl)8-beta-D-mannosyl-diacetylchitobiosyl-L-asparagine (protein) [Golgi apparatus] | several | - | - | -
MAR07298: transport of glucosyl-(alpha-D-mannosyl)7... (Golgi apparatus to endoplasmic reticulum) | glucosyl-(alpha-D-mannosyl)7-beta-D-mannosyl-diacetylchitobiosyl-L-asparagine, isoform B (protein) [endoplasmic reticulum] → glucosyl-(alpha-D-mannosyl)7-beta-D-mannosyl-diacetylchitobiosyl-L-asparagine, isoform B (protein) [Golgi apparatus] | several | - | - | -
MAR07299: transport of glucosyl-(alpha-D-mannosyl)7... (Golgi apparatus to endoplasmic reticulum) | glucosyl-(alpha-D-mannosyl)7-beta-D-mannosyl-diacetylchitobiosyl-L-asparagine, isoform C (protein) [endoplasmic reticulum] → glucosyl-(alpha-D-mannosyl)7-beta-D-mannosyl-diacetylchitobiosyl-L-asparagine, isoform C (protein) [Golgi apparatus] | several | - | - | -
MAR07300: transport of (alpha-D-mannosyl)7-beta-D... (Golgi apparatus to endoplasmic reticulum) | (alpha-D-mannosyl)7-beta-D-mannosyl-diacetylchitobiosyl-L-asparagine, isoform B (protein) [endoplasmic reticulum] → (alpha-D-mannosyl)7-beta-D-mannosyl-diacetylchitobiosyl-L-asparagine, isoform B (protein) [Golgi apparatus] | several | - | - | -
MAR07307: transport of (alpha-D-mannosyl)8-beta-D... (Golgi apparatus to endoplasmic reticulum) | (alpha-D-mannosyl)8-beta-D-mannosyl-diacetylchitobiosyl-L-asparagine (protein) [endoplasmic reticulum] → (alpha-D-mannosyl)8-beta-D-mannosyl-diacetylchitobiosyl-L-asparagine (protein) [Golgi apparatus] | several | - | - | -
MAR07330: transport of G00022 (extracellular to Golgi apparatus) | G00022 [Golgi apparatus] → G00022 [extracellular] | several | - | - | -
MAR07372: transport of keratan sulfate I (extracellular to Golgi apparatus) | keratan sulfate I [Golgi apparatus] → keratan sulfate I [extracellular] | several | - | - | -
MAR07374: transport of keratan sulfate I (extracellular to lysosome) | keratan sulfate I [extracellular] → keratan sulfate I [lysosome] | several | - | - | -
MAR07430: transport of mannose (cytosol to lysosome) | mannose [lysosome] → mannose [cytosol] | several | - | - | -
MAR04973: transport of mannose (cytosol to extracellular) | mannose [cytosol] ⇌ mannose [extracellular] | several | - | SLC2A3 or SLC2A1 or SLC2A2 | 12750891
MAR04975: transport of mannose (cytosol to extracellular) | mannose [extracellular] + Na+ [extracellular] → mannose [cytosol] + Na+ [cytosol] | several | - | SLC5A9 | -
MAR07431: transport of [protein]-L-serine (cytosol to Golgi apparatus) | [protein]-L-serine [cytosol] ⇌ [protein]-L-serine [Golgi apparatus] | several | - | - | -
MAR07435: transport of UDP-N-acetylglucosamine (cytosol to Golgi apparatus) | UDP-N-acetylglucosamine [cytosol] → UDP-N-acetylglucosamine [Golgi apparatus] | several | - | - | -
MAR07437: transport of sialyl-Tn antigen (cytosol to Golgi apparatus) | sialyl-Tn antigen [Golgi apparatus] → sialyl-Tn antigen [cytosol] | several | - | - | -
MAR07184: transport of sialyl-Tn antigen (cytosol to extracellular) | sialyl-Tn antigen [cytosol] ⇌ sialyl-Tn antigen [extracellular] | several | - | - | -
MAR07453: transport of keratan sulfate II (extracellular to Golgi apparatus) | keratan sulfate II (core 2-linked) [Golgi apparatus] → keratan sulfate II (core 2-linked) [extracellular] | several | - | - | -
MAR07454: transport of keratan sulfate II (core 2-linked) (extracellular to lysosome) | keratan sulfate II (core 2-linked) [extracellular] → keratan sulfate II (core 2-linked) [lysosome] | several | - | - | -
MAR07470: transport of UDP-N-acetyl-D-galactosamine (cytosol to lysosome) | UDP-N-acetyl-D-galactosamine [cytosol] ⇌ UDP-N-acetyl-D-galactosamine [lysosome] | several | - | - | -
MAR07482: transport of keratan sulfate II (extracellular to Golgi apparatus) | keratan sulfate II (core 4-linked) [Golgi apparatus] → keratan sulfate II (core 4-linked) [extracellular] | several | - | - | -
MAR07483: transport of keratan sulfate II (core 4-linked) (extracellular to lysosome) | keratan sulfate II (core 4-linked) [extracellular] → keratan sulfate II (core 4-linked) [lysosome] | several | - | - | -
MAR07499: transport of chondroitin sulfate A... (extracellular to Golgi apparatus) | chondroitin sulfate A (GalNAc4S-GlcA) proteoglycan [Golgi apparatus] → chondroitin sulfate A (GalNAc4S-GlcA) proteoglycan [extracellular] | several | - | - | -
MAR07500: transport of chondroitin sulfate A... (extracellular to lysosome) | chondroitin sulfate A (GalNAc4S-GlcA) proteoglycan [extracellular] → chondroitin sulfate A (GalNAc4S-GlcA) proteoglycan [lysosome] | several | - | - | -
MAR07511: transport of chondroitin sulfate B -... (extracellular to Golgi apparatus) | chondroitin sulfate B - dermatan sulfate (IdoA2S-GalNAc4S) proteoglycan [Golgi apparatus] → chondroitin sulfate B - dermatan sulfate (IdoA2S-GalNAc4S) proteoglycan [extracellular] | several | - | - | -
MAR07512: transport of chondroitin sulfate B -... (extracellular to lysosome) | chondroitin sulfate B - dermatan sulfate (IdoA2S-GalNAc4S) proteoglycan [extracellular] → chondroitin sulfate B - dermatan sulfate (IdoA2S-GalNAc4S) proteoglycan [lysosome] | several | - | - | -
MAR07523: transport of chondroitin sulfate C... (extracellular to Golgi apparatus) | chondroitin sulfate C (GalNAc6S-GlcA) proteoglycan [Golgi apparatus] → chondroitin sulfate C (GalNAc6S-GlcA) proteoglycan [extracellular] | several | - | - | -
MAR07524: transport of chondroitin sulfate C... (extracellular to lysosome) | chondroitin sulfate C (GalNAc6S-GlcA) proteoglycan [extracellular] → chondroitin sulfate C (GalNAc6S-GlcA) proteoglycan [lysosome] | several | - | - | -
MAR07539: transport of chondroitin sulfate D... (extracellular to Golgi apparatus) | chondroitin sulfate D (GlcNAc6S-GlcA2S) proteoglycan [Golgi apparatus] → chondroitin sulfate D (GlcNAc6S-GlcA2S) proteoglycan [extracellular] | several | - | - | -
MAR07540: transport of chondroitin sulfate D... (extracellular to lysosome) | chondroitin sulfate D (GlcNAc6S-GlcA2S) proteoglycan [extracellular] → chondroitin sulfate D (GlcNAc6S-GlcA2S) proteoglycan [lysosome] | several | - | - | -
MAR07555: transport of chondroitin sulfate E... (extracellular to Golgi apparatus) | chondroitin sulfate E (GalNAc4,6diS-GlcA) proteoglycan [Golgi apparatus] → chondroitin sulfate E (GalNAc4,6diS-GlcA) proteoglycan [extracellular] | several | - | - | -
MAR07556: transport of chondroitin sulfate E... (extracellular to lysosome) | chondroitin sulfate E (GalNAc4,6diS-GlcA) proteoglycan [extracellular] → chondroitin sulfate E (GalNAc4,6diS-GlcA) proteoglycan [lysosome] | several | - | - | -
MAR07579: transport of PA6 (extracellular to Golgi apparatus) | PA6 [Golgi apparatus] → PA6 [extracellular] | several | - | - | -
MAR07581: transport of PA6 (extracellular to lysosome) | PA6 [extracellular] → PA6 [lysosome] | several | - | - | -
MAR07583: transport of n2m2nmasn (extracellular to Golgi apparatus) | n2m2nmasn [Golgi apparatus] ⇌ n2m2nmasn [extracellular] | several | - | - | -
MAR07584: transport of n2m2nmasn (extracellular to lysosome) | n2m2nmasn [extracellular] → n2m2nmasn [lysosome] | several | - | - | -
MAR07590: transport of acylglycerone-phosphate (cytosol to peroxisome) | acylglycerone-phosphate [cytosol] ⇌ acylglycerone-phosphate [peroxisome] | several | - | - | -
MAR07596: transport of alkyl-glycerone-3-phosphate (cytosol to peroxisome) | alkyl-glycerone-3-phosphate [cytosol] ⇌ alkyl-glycerone-3-phosphate [peroxisome] | several | - | - | -
MAR07608: transport of 2-acetyl-1-alkyl-sn-glycero-3... (cytosol to extracellular) | 2-acetyl-1-alkyl-sn-glycero-3-phosphocholine [cytosol] ⇌ 2-acetyl-1-alkyl-sn-glycero-3-phosphocholine [extracellular] | several | - | - | -
MAR07609: transport of 1-organyl-2-lyso-sn-glycero-3... (cytosol to extracellular) | 1-organyl-2-lyso-sn-glycero-3-phosphocholine [cytosol] ⇌ 1-organyl-2-lyso-sn-glycero-3-phosphocholine [extracellular] | several | - | - | -
MAR07634: transport of 5-hydroxy-L-tryptophan (cytosol to extracellular) | 3 5-hydroxy-L-tryptophan [cytosol] + 2 ATP [cytosol] + 2 H2O [cytosol] → 3 5-hydroxy-L-tryptophan [extracellular] + 2 ADP [cytosol] + 2 H+ [cytosol] + 2 Pi [cytosol] | several | - | - | -
MAR07635: transport of adrenaline (cytosol to extracellular) | 3 adrenaline [cytosol] + 2 ATP [cytosol] + 2 H2O [cytosol] → 2 ADP [cytosol] + 3 adrenaline [extracellular] + 2 H+ [cytosol] + 2 Pi [cytosol] | several | - | SLC18A1 or SLC18A2 | -
MAR09192: transport of adrenaline (cytosol to extracellular) | adrenaline [cytosol] ⇌ adrenaline [extracellular] | several | - | SLC22A2 or SLC29A4 or SLC22A1 | -
MAR07638: transport of H+ (cytosol to mitochondria) | H+ [cytosol] → H+ [mitochondria] | several | - | SLC25A14 or UCP1 or SLC25A27 or UCP3 or UCP2 | -
MAR07653: transport of 5-pp-inspP5 (cytosol to nucleus) | 5-pp-inspP5 [cytosol] ⇌ 5-pp-inspP5 [nucleus] | several | - | - | -
MAR07658: Efflux of Alpha-Tocopherol into the Lyphatics in Chylomicrons | alpha-tocopherol [cytosol] + ATP [cytosol] + H2O [cytosol] → ADP [cytosol] + alpha-tocopherol [extracellular] + H+ [cytosol] + Pi [cytosol] | several | - | ABCA1 | 15213020, 17320165
MAR07660: transport of apoC-lys (cytosol to extracellular) | apoC-lys [cytosol] ⇌ apoC-lys [extracellular] | several | - | - | -
MAR07664: transport of biocytin (cytosol to nucleus) | biocytin [cytosol] ⇌ biocytin [nucleus] | several | - | - | -
MAR07679: transport of 1-methylnicotinamide (cytosol to extracellular) | 1-methylnicotinamide [cytosol] + ATP [cytosol] + H2O [cytosol] → 1-methylnicotinamide [extracellular] + ADP [cytosol] + H+ [cytosol] + Pi [cytosol] | several | - | - | -
MAR09618: transport of 1-methylnicotinamide (cytosol to extracellular) | 1-methylnicotinamide [cytosol] ⇌ 1-methylnicotinamide [extracellular] | several | - | SLC22A2 or SLC22A1 | -
MAR07680: transport of cys-gly (cytosol to extracellular) | cys-gly [extracellular] + 2 H+ [extracellular] → cys-gly [cytosol] + 2 H+ [cytosol] | several | - | SLC15A1 or SLC15A2 | -
MAR07690: transport of PNP (cytosol to extracellular) | PNP [cytosol] ⇌ PNP [extracellular] | several | - | - | -
MAR07691: transport of cAMP (cytosol to extracellular) | ATP [cytosol] + cAMP [cytosol] + H2O [cytosol] → ADP [cytosol] + cAMP [extracellular] + H+ [cytosol] + Pi [cytosol] | several | - | ABCC5 or ABCC11 or ABCC4 | -
MAR07692: transport of cGMP (cytosol to extracellular) | ATP [cytosol] + cGMP [cytosol] + H2O [cytosol] → ADP [cytosol] + cGMP [extracellular] + H+ [cytosol] + Pi [cytosol] | several | - | ABCC5 or ABCC11 or ABCC4 | -
MAR07693: transport of CMP and CMP-N-acetylneuraminate (cytosol to Golgi apparatus) | CMP [Golgi apparatus] + CMP-N-acetylneuraminate [cytosol] ⇌ CMP [cytosol] + CMP-N-acetylneuraminate [Golgi apparatus] | several | - | SLC35A1 | -
MAR07694: transport of H+ and K+ (cytosol to Golgi apparatus) | H+ [cytosol] + K+ [Golgi apparatus] ⇌ H+ [Golgi apparatus] + K+ [cytosol] | several | - | SLC9A7 | -
MAR07695: transport of H+ and Na+ (cytosol to Golgi apparatus) | H+ [cytosol] + Na+ [Golgi apparatus] ⇌ H+ [Golgi apparatus] + Na+ [cytosol] | several | - | SLC9A7 or SLC9A8 | -
MAR07707: transport of glyoxalate (cytosol to peroxisome) | glyoxalate [cytosol] ⇌ glyoxalate [peroxisome] | several | - | PXMP2 | 19352492
MAR07708: transport of glyoxalate (cytosol to mitochondria) | glyoxalate [cytosol] ⇌ glyoxalate [mitochondria] | several | - | - | -
MAR07710: transport of adenine (cytosol to lysosome) | adenine [cytosol] ⇌ adenine [lysosome] | several | - | SLC29A3 | -
MAR07711: transport of AMP (cytosol to lysosome) | AMP [cytosol] ⇌ AMP [lysosome] | several | - | - | -
MAR07712: transport of AMP (cytosol to nucleus) | AMP [cytosol] ⇌ AMP [nucleus] | several | - | - | -
MAR07720: transport of CMP (cytosol to lysosome) | CMP [cytosol] ⇌ CMP [lysosome] | several | - | - | -
MAR07724: transport of dTMP (cytosol to lysosome) | dTMP [cytosol] ⇌ dTMP [lysosome] | several | - | - | -
MAR07730: transport of CoA (cytosol to lysosome) | CoA [cytosol] ⇌ CoA [lysosome] | several | - | - | -
MAR07732: transport of dephospho-CoA (cytosol to lysosome) | dephospho-CoA [cytosol] ⇌ dephospho-CoA [lysosome] | several | - | - | -
MAR07735: transport of heme (cytosol to extracellular) | heme [cytosol] ⇌ heme [extracellular] | several | - | SLC46A1 | 17129779
MAR07740: transport of PAPS (cytosol to Golgi apparatus) | PAPS [cytosol] ⇌ PAPS [Golgi apparatus] | several | - | SLC35B2 | -
MAR07743: transport of GDP and H+ (cytosol to Golgi apparatus) | GDP [cytosol] + H+ [cytosol] ⇌ GDP [Golgi apparatus] + H+ [Golgi apparatus] | several | - | KPNA6 or XPO7 or XPO6 | -
MAR07751: Transport of 3Aib_D into Mitochondria | D-3-amino-isobutanoate [cytosol] ⇌ D-3-amino-isobutanoate [mitochondria] | several | - | - | -
MAR07757: transport of succinyl-CoA (cytosol to mitochondria) | H+ [inner mitochondria] + succinyl-CoA [cytosol] → H+ [mitochondria] + succinyl-CoA [mitochondria] | several | - | DBI | -
MAR07762: transport of H2O2 (cytosol to lysosome) | H2O2 [cytosol] ⇌ H2O2 [lysosome] | several | - | - | 8386686
MAR07763: transport of H2O2 (cytosol to nucleus) | H2O2 [cytosol] ⇌ H2O2 [nucleus] | several | - | - | -
MAR07764: transport of Pi (cytosol to nucleus) | Pi [cytosol] ⇌ Pi [nucleus] | several | - | - | -
MAR07765: transport of SAM (cytosol to nucleus) | SAM [cytosol] ⇌ SAM [nucleus] | several | - | - | -
MAR07766: transport of SAM (cytosol to endoplasmic reticulum) | SAM [cytosol] ⇌ SAM [endoplasmic reticulum] | several | - | - | -
MAR07767: transport of SAH (cytosol to nucleus) | SAH [cytosol] ⇌ SAH [nucleus] | several | - | - | -
MAR07768: transport of SAH (cytosol to endoplasmic reticulum) | SAH [cytosol] ⇌ SAH [endoplasmic reticulum] | several | - | - | -
MAR07769: transport of SAH and SAM (cytosol to mitochondria) | SAH [cytosol] + SAM [mitochondria] ⇌ SAH [mitochondria] + SAM [cytosol] | several | - | SLC25A26 | 14674884
MAR07772: transport of NAD+ (cytosol to endoplasmic reticulum) | NAD+ [endoplasmic reticulum] → NAD+ [cytosol] | several | - | - | -
MAR07773: transport of NAD+ (cytosol to nucleus) | NAD+ [cytosol] ⇌ NAD+ [nucleus] | several | - | - | -
MAR07774: transport of NAD+ (cytosol to extracellular) | NAD+ [cytosol] → NAD+ [extracellular] | several | - | - | -
MAR07776: transport of NADH (cytosol to endoplasmic reticulum) | NADH [cytosol] → NADH [endoplasmic reticulum] | several | - | - | -
MAR07777: transport of NADP+ (cytosol to peroxisome) | NADP+ [peroxisome] → NADP+ [cytosol] | several | - | - | -
MAR07778: transport of NADP+ (cytosol to endoplasmic reticulum) | NADP+ [endoplasmic reticulum] → NADP+ [cytosol] | several | - | - | -
MAR07779: transport of NADPH (cytosol to peroxisome) | NADPH [cytosol] → NADPH [peroxisome] | several | - | - | -
MAR07780: transport of NADPH (cytosol to endoplasmic reticulum) | NADPH [cytosol] → NADPH [endoplasmic reticulum] | several | - | - | -
MAR07781: transport of ADP (cytosol to extracellular) | ADP [cytosol] → ADP [extracellular] | several | - | - | -
MAR07784: transport of AMP (cytosol to endoplasmic reticulum) | AMP [cytosol] ⇌ AMP [endoplasmic reticulum] | several | - | - | -
MAR07786: transport of ATP (cytosol to nucleus) | ATP [cytosol] ⇌ ATP [nucleus] | several | - | - | -
MAR07787: transport of CTP (cytosol to extracellular) | CTP [cytosol] → CTP [extracellular] | several | - | - | -
MAR07789: transport of FADH2 (cytosol to endoplasmic reticulum) | FADH2 [cytosol] → FADH2 [endoplasmic reticulum] | several | - | - | -